L-cysteine biosynthesis VII (from S-sulfo-L-cysteine) in an organism or community that the file does not name
Subsystem of BU (cumbof/muODE), a genome-scale metabolic model of an organism or community that the file does not name. It holds 5 reactions and 3 genes.

1. acetyl-CoA:L-serine O-acetyltransferase (rxn00423_c0), EC 2.3.1.30
   Acetyl-CoA + L-Serine => CoA + O-Acetyl-L-serine  (cytosol)
   Genes: CP102263_1_851

2. O3-Acetyl-L-serine acetate-lyase (adding hydrogen sulfide) (rxn02246_c0), EC 2.5.1.47
   O-Acetyl-L-serine + H2S2O3 <=> H+ + Acetate + S-sulfocysteine  (cytosol)
   Genes: CP102263_1_1900 or CP102263_1_850

3. Glutathione:protein-disulfide oxidoreductase (rxn06256_c0), EC 1.8.4.2
   2 GSH + Insulin <=> Oxidized glutathione + Insulin dithiol  (cytosol)

4. Glutathione:protein-disulfide oxidoreductase (rxn06527_c0), EC 1.8.4.2
   Oxidized glutathione + Protein dithiol <=> 2 GSH + Protein disulfide  (cytosol)

5. glutaredoxin reductase (rxn08670_c0), EC 1.8.4.2
   2 GSH + glutaredoxin (oxidized) <=> Oxidized glutathione + glutaredoxin (reduced)  (cytosol)

Genes: CP102263_1_851, CP102263_1_1900, CP102263_1_850